A KEGG organism pathway
Organism: Actinoplanes sp. NBRC 14428 (Prokaryotes > Bacteria > Actinomycetota > Actinoplanes)
Derived from the reference map by orthology, which does not show that the pathway is active here.

Genes
- Asp14428_48410: peptidyl-prolyl cis-trans isomerase [K03767; EC 5.2.1.8]

This pathway is Viral life cycle - HIV-1 - Actinoplanes sp. NBRC 14428.
KEGG pathway actr03250
Class: Genetic Information Processing > Information processing in viruses
